Lipoic acid metabolism in Orientia tsutsugamushi (strain Boryong)
Subsystem of Path2Models BMID000000140791, a genome-scale metabolic model of Orientia tsutsugamushi (strain Boryong). It holds 4 reactions and 2 genes.
The model assigns no subsystems; reactions are grouped by the KEGG pathway of their KEGG reaction, so a group may be only a fragment of its pathway. Arrows are two-way because the pipeline did not curate directions.

reaction | equation | compartment | EC | gene rule | PMID
protein N6-(octanoyl)lysine:sulfur sulfurtransferase | 2 5'-deoxyadenosine + 2 L-methionine zwitterion + a [lipoyl-carrier protein] N6-lipoyl-L-lysine <-> 2 S-adenosyl-L-methionine + Protein N6-(octanoyl)lysine + 2 a sulfur acceptor | intracellular | 2.8.1.8 | OTBS_0390 | -
octanoyl-[acp]:protein N6-octanoyltransferase | apoprotein + octanoyl-[acyl-carrier protein] <-> Protein N6-(octanoyl)lysine + holo-[acyl-carrier protein] | intracellular | 2.3.1.181 | OTBS_1527 | -
lipoyl-[acp]:protein N6-lipoyltransferase | holo-[acyl-carrier protein] + a [lipoyl-carrier protein] N6-lipoyl-L-lysine <-> Lipoyl-[acp] + apoprotein | intracellular | 2.3.1.181 | OTBS_1527 | -
octanoyl-[acp]:sulfur sulfurtransferase | 2 5'-deoxyadenosine + 2 L-methionine zwitterion + Lipoyl-[acp] <-> 2 S-adenosyl-L-methionine + 2 a sulfur acceptor + octanoyl-[acyl-carrier protein] | intracellular | 2.8.1.8 | OTBS_0390 | -